One subsystem of blankName (saracardoso/Metabolic_Models), a genome-scale metabolic model of Homo sapiens: 10 reactions and 4 genes.

reaction | equation | compartment | EC | gene rule | PMID
MAR03960 | 2 H+ + 2 O2- → H2O2 + O2 | cytosol | 1.15.1.1 | SOD3 or SOD2 or SOD1 | 17603022, 6240978, 7876265 Closed in the default model.
MAR03980 | 2 H2O2 → 2 H2O + O2 | cytosol | 1.11.1.6 | CAT | 12054464, 1657986
MAR03982 | 2 H2O2 → 2 H2O + O2 | mitochondria | 1.11.1.6 | CAT | 12054464, 1657986
MAR04767 | bilirubin + bilirubin-bisglucuronoside → 2 bilirubin-monoglucuronoside | endoplasmic reticulum | 2.4.1.95 | - | -
MAR06608 | hydroxide → hydroxyl radical | cytosol | - | - | - Closed in the default model.
MAR08409 | 2 H+ + 2 O2- → H2O2 + O2 | extracellular | 1.15.1.1 | SOD3 | - Closed in the default model.
MAR08410 | 2 H+ + 2 O2- → H2O2 + O2 | mitochondria | 1.15.1.1 | SOD2 | -
MAR08413 | 2 H+ + 2 O2- → H2O2 + O2 | nucleus | 1.15.1.1 | SOD1 | -
MAR08415 | 2 H+ + 2 O2- → H2O2 + O2 | peroxisome | 1.15.1.1 | SOD1 | -
Catalase | 2 H2O2 → 2 H2O + O2 | endoplasmic reticulum | - | - | -

Genes: SOD3, SOD2, SOD1, CAT

Subsystem: ROS detoxification